Path2Models BMID000000141957: Cysteine and methionine metabolism
Organism: Simkania negevensis (strain ATCC VR-1471 / Z)
11 reactions and 9 genes.
The model assigns no subsystems; reactions are grouped by the KEGG pathway of their KEGG reaction, so a group may be only a fragment of its pathway. Arrows are two-way because the pipeline did not curate directions.

1. ATP:L-aspartate 4-phosphotransferase, EC 2.7.2.4
   ATP + L-aspartate(1-) <=> 4-phosphonato-L-aspartic acid(2-) + ADP  (intracellular)
   Genes: SNE_A17520 or MetaCyc_GHY3_1785_MONOMER

2. L-Aspartate-4-semialdehyde:NADP+ oxidoreductase (phosphorylating), EC 1.2.1.11
   H(+) + 4-phosphonato-L-aspartic acid(2-) + NADPH <=> L-aspartate 4-semialdehyde + NADP(+) + phosphate  (intracellular)
   Genes: SNE_A10360 or MetaCyc_GHY3_1058_MONOMER

3. L-homoserine:NADP+ oxidoreductase, EC 1.1.1.3
   H(+) + L-aspartate 4-semialdehyde + NADPH <=> L-homoserine zwitterion + NADP(+)  (intracellular)

4. S-adenosyl-L-methionine carboxy-lyase [(5-deoxy-5-adenosyl)(3-aminopropyl)methylsulfonium-forming], EC 4.1.1.50
   H(+) + S-adenosyl-L-methionine <=> CO(2) + S-adenosylmethioninaminium  (intracellular)
   Genes: SNE_A11760 or MetaCyc_GHY3_1198_MONOMER

5. S-adenosylmethioninamine:putrescine 3-aminopropyltransferase, EC 2.5.1.16
   H(+) + spermidine(3+) + 5'-S-methyl-5'-thioadenosine <=> putrescine + S-adenosylmethioninaminium  (intracellular)

6. L-Serine hydro-lyase, EC 4.3.1.17
   2-aminoacrylic acid + H2O <=> L-serine  (intracellular)
   Genes: SNE_A09650

7. L-cysteate:2-oxoglutarate aminotransferase, EC 2.6.1.1
   2-oxoglutarate + L-cysteate(1-) <=> 3-sulfonatopyruvate(2-) + L-glutamate  (intracellular)
   Genes: SNE_A00840 or MetaCyc_GHY3_86_MONOMER

8. 3-sulfino-L-alanine:2-oxoglutarate aminotransferase, EC 2.6.1.-, 2.6.1.1
   2-oxoglutarate + 3-sulfino-L-alanine <=> 3-sulfinyl-pyruvate + L-glutamate  (intracellular)
   Genes: SNE_A00840

9. L-Cysteine:2-oxoglutarate aminotransferase, EC 2.6.1.1, 2.6.1.3
   2-oxoglutarate + L-cysteine zwitterion <=> 3-mercaptopyruvate + L-glutamate  (intracellular)
   Genes: SNE_A00840

10. L-cysteine:2-oxoglutarate aminotransferase, EC 2.6.1.1
   2-oxoglutarate + L-cysteine zwitterion <=> 3-mercaptopyruvate + glutamate(1-)  (intracellular)
   Genes: SNE_A00840

11. 5-Methyltetrahydrofolate:L-homocysteine S-methyltransferase, EC 2.1.1.13, 2.1.1.14
   L-methionine zwitterion + (6S)-5,6,7,8-tetrahydrofolate <=> homocysteine zwitterion + 5-methyltetrahydrofolate(2-)  (intracellular)